# Fatty acid degradation - Formosa sp. Hel3_A1_48
KEGG pathway foh00071
Organism: Formosa sp. Hel3_A1_48 (Prokaryotes > Bacteria > Bacteroidota > Formosa)
Projected from a reference pathway through KEGG orthologs, so not all of it need apply to this organism.
Class: Metabolism > Lipid metabolism

[Reactions]
- (S)-3-Hydroxyhexadecanoyl-CoA <=> 3-Oxopalmitoyl-CoA. (S)-3-Hydroxyhexadecanoyl-CoA + NAD+ <=> 3-Oxopalmitoyl-CoA + NADH + H+ (R04737, EC 1.1.1.35). Catalysed by 3-hydroxyacyl-CoA dehydrogenase: FORMA_16980.
- 3-Oxopalmitoyl-CoA <=> Tetradecanoyl-CoA + Acetyl-CoA. Tetradecanoyl-CoA + Acetyl-CoA <=> CoA + 3-Oxopalmitoyl-CoA (R03991, EC 2.3.1.16). Catalysed by acetyl-CoA acyltransferase: FORMA_16970.
- (S)-3-Hydroxytetradecanoyl-CoA <=> 3-Oxotetradecanoyl-CoA. (S)-3-Hydroxytetradecanoyl-CoA + NAD+ <=> 3-Oxotetradecanoyl-CoA + NADH (R04739, EC 1.1.1.35). Catalysed by 3-hydroxyacyl-CoA dehydrogenase: FORMA_16980.
- 3-Oxotetradecanoyl-CoA <=> Lauroyl-CoA + Acetyl-CoA. Lauroyl-CoA + Acetyl-CoA <=> CoA + 3-Oxotetradecanoyl-CoA (R03858, EC 2.3.1.16). Catalysed by acetyl-CoA acyltransferase: FORMA_16970.
- (S)-3-Hydroxydodecanoyl-CoA <=> 3-Oxododecanoyl-CoA. (S)-3-Hydroxydodecanoyl-CoA + NAD+ <=> 3-Oxododecanoyl-CoA + NADH + H+ (R04741, EC 1.1.1.35). Catalysed by 3-hydroxyacyl-CoA dehydrogenase: FORMA_16980.
- 3-Oxododecanoyl-CoA <=> Decanoyl-CoA + Acetyl-CoA. Decanoyl-CoA + Acetyl-CoA <=> CoA + 3-Oxododecanoyl-CoA (R04742, EC 2.3.1.16). Catalysed by acetyl-CoA acyltransferase: FORMA_16970.
- (S)-Hydroxydecanoyl-CoA <=> 3-Oxodecanoyl-CoA. (S)-Hydroxydecanoyl-CoA + NAD+ <=> 3-Oxodecanoyl-CoA + NADH + H+ (R04743, EC 1.1.1.35). Catalysed by 3-hydroxyacyl-CoA dehydrogenase: FORMA_16980.
- 3-Oxodecanoyl-CoA <=> Octanoyl-CoA + Acetyl-CoA. Octanoyl-CoA + Acetyl-CoA <=> CoA + 3-Oxodecanoyl-CoA (R03778, EC 2.3.1.16). Catalysed by acetyl-CoA acyltransferase: FORMA_16970.
- (S)-3-Hydroxyoctanoyl-CoA <=> 3-Oxooctanoyl-CoA. (S)-3-Hydroxyoctanoyl-CoA + NAD+ <=> 3-Oxooctanoyl-CoA + NADH + H+ (R04745, EC 1.1.1.35). Catalysed by 3-hydroxyacyl-CoA dehydrogenase: FORMA_16980.
- 3-Oxooctanoyl-CoA <=> Hexanoyl-CoA + Acetyl-CoA. Hexanoyl-CoA + Acetyl-CoA <=> CoA + 3-Oxooctanoyl-CoA (R04747, EC 2.3.1.16). Catalysed by acetyl-CoA acyltransferase: FORMA_16970.
- (S)-Hydroxyhexanoyl-CoA <=> 3-Oxohexanoyl-CoA. (S)-Hydroxyhexanoyl-CoA + NAD+ <=> 3-Oxohexanoyl-CoA + NADH + H+ (R04748, EC 1.1.1.35). Catalysed by 3-hydroxyacyl-CoA dehydrogenase: FORMA_16980.
- 3-Oxohexanoyl-CoA <=> Butanoyl-CoA + Acetyl-CoA. Acetyl-CoA + Butanoyl-CoA <=> CoA + 3-Oxohexanoyl-CoA (R01177, EC 2.3.1.16, 2.3.1.9). Catalysed by acetyl-CoA C-acetyltransferase: FORMA_02710; acetyl-CoA acyltransferase: FORMA_16970.
- (S)-3-Hydroxybutanoyl-CoA <=> Acetoacetyl-CoA. (S)-3-Hydroxybutanoyl-CoA + NAD+ <=> Acetoacetyl-CoA + NADH + H+ (R01975, EC 1.1.1.35). Catalysed by 3-hydroxyacyl-CoA dehydrogenase: FORMA_16980.
- Acetoacetyl-CoA <=> Acetyl-CoA. 2 Acetyl-CoA <=> CoA + Acetoacetyl-CoA (R00238, EC 2.3.1.16, 2.3.1.9). Catalysed by acetyl-CoA C-acetyltransferase: FORMA_02710; acetyl-CoA acyltransferase: FORMA_16970.
- Hexadecanoic acid <=> Palmitoyl-CoA. ATP + Hexadecanoic acid + CoA <=> AMP + Palmitoyl-CoA + Diphosphate (R01280, EC 6.2.1.3). Catalysed by long-chain-fatty-acid---CoA ligase: FORMA_17000.
- Glutaryl-CoA => Crotonoyl-CoA. Glutaryl-CoA + FAD <=> FADH2 + Crotonoyl-CoA + CO2 (R02487, EC 1.3.8.6). Catalysed by glutaryl-CoA dehydrogenase: FORMA_04850.
- Aldehyde <=> Fatty acid. Aldehyde + NAD+ + H2O <=> Fatty acid + NADH + H+ (R00631, EC 1.2.1.3). Catalysed by aldehyde dehydrogenase (NAD+): FORMA_17800.
- Fatty acid => omega-Hydroxy fatty acid. Fatty acid + Oxygen + 2 Reduced rubredoxin + 2 H+ <=> omega-Hydroxy fatty acid + 2 Oxidized rubredoxin + H2O (R01347, EC 1.14.15.3). Catalysed by alkane 1-monooxygenase: FORMA_10320.
- Reduced rubredoxin + Alkane => Primary alcohol + Oxidized rubredoxin. Alkane + 2 Reduced rubredoxin + Oxygen + 2 H+ <=> 2 Oxidized rubredoxin + Primary alcohol + H2O (R02281, EC 1.14.15.3). Catalysed by alkane 1-monooxygenase: FORMA_10320.

[Modules complete in this genome]
- beta-Oxidation, acyl-CoA synthesis (M00086)
